One subsystem of RA6 (SystemsBioinformatics/pub-data), a genome-scale metabolic model of Pseudomonas putida KT2440: 9 reactions and 6 genes.

reaction | equation | compartment | EC | gene rule | PMID
5,6-dihydro-5-fluorouracil amidohydrolase | H2O + 5,6-Dihydro-5-fluorouracil => alpha-Fluoro-beta-ureidopropionic acid | system | 3.5.2.2 | PP_4036 | -
S-adenosyl-L-methionine:6-mercaptopurin S-methyltransferase | S-Adenosyl-L-methionine + 6-Mercaptopurine => S-Adenosyl-L-homocysteine + 6-Methylmercaptopurine | system | 2.1.1.67 | PP_1870 | -
6-methylthiopurine 5'-monophosphate ribonucleotide:diphosphate phospho-D-ribosyltransferase | 5-Phospho-alpha-D-ribose 1-diphosphate + 6-Methylmercaptopurine => Diphosphate + 6-Methylthiopurine 5'-monophosphate ribonucleotide | system | 2.4.2.8 | PP_0747 | -
6-thioinosine 5'-monophosphate:diphosphate phospho-D-ribosyltransferase | 5-Phospho-alpha-D-ribose 1-diphosphate + 6-Mercaptopurine => Diphosphate + 6-Thioinosine-5'-monophosphate | system | 2.4.2.8 | PP_0747 | -
S-adenosyl-L-methionine:6-thioinosine 5'-monophosphate S-methyltransferase | S-Adenosyl-L-methionine + 6-Thioinosine-5'-monophosphate => S-Adenosyl-L-homocysteine + 6-Methylthiopurine 5'-monophosphate ribonucleotide | system | 2.1.1.67 | PP_1870 | -
6-thioinosine 5'-monophosphate:NAD+ oxidoreductase | H2O + NAD+ + 6-Thioinosine-5'-monophosphate => NADH + H+ + 6-Thioxanthine 5'-monophosphate | system | 1.1.1.205 | PP_1031 | -
6-thioxanthine 5'-monophosphate:L-glutamine amido-ligase (AMP-forming) | H2O + ATP + L-Glutamine + 6-Thioxanthine 5'-monophosphate => Diphosphate + AMP + L-Glutamate + 6-Thioguanosine monophosphate | system | 6.3.5.2 | PP_1032 or PP_1842 | -
S-adenosyl-L-methionine:6-thioguanosine monophosphate S-methyltransferase | S-Adenosyl-L-methionine + 6-Thioguanosine monophosphate => S-Adenosyl-L-homocysteine + 6-Methylthioguanosine monophosphate | system | 2.1.1.67 | PP_1870 | -
6-thioguanosine monophosphate:diphosphate phospho-D-ribosyltransferase | 5-Phospho-alpha-D-ribose 1-diphosphate + Thioguanine => Diphosphate + 6-Thioguanosine monophosphate | system | 2.4.2.8 | PP_0747 | -

Genes: PP_4036, PP_1870, PP_0747, PP_1031, PP_1032, PP_1842

Subsystem: Drug metabolism - other enzymes